AGORA2 Bacteroides vulgatus ERR2221256: Lipopolysaccharide biosynthesis
Organism: Bacteroides vulgatus ERR2221256
30 reactions and 10 genes.

- D-Arabinose 5-phosphate + Water + Phosphoenolpyruvate ⇌ 3-Deoxy-D-manno-octulosonate 8-phosphate + hydrogenphosphate in the cytosol. 3-deoxy-D-manno-octulosonic-acid 8-phosphate synthease, reversible (EC 2.5.1.55), encoded by ERR2221256.contigs.RAST.CDS.190. MetaNetX MNXR3176.
- Water + 3-Deoxy-D-manno-octulosonate 8-phosphate → 3-Deoxy-D-manno-2-octulosonate + hydrogenphosphate in the cytosol. 3-deoxy-manno-octulosonate-8-phosphatase (EC 3.1.3.45), encoded by ERR2221256.contigs.RAST.CDS.3185. MetaNetX MNXR3175.
- CTP + 3-Deoxy-D-manno-2-octulosonate → CMP-3-deoxy-D-manno-octulosonate + Diphosphate in the cytosol. 3-deoxy-manno-octulosonate cytidylyltransferase (EC 2.7.7.38), encoded by ERR2221256.contigs.RAST.CDS.985. MetaNetX MNXR69298.
- CMP-3-deoxy-D-manno-octulosonate + KDO-lipid IV(A) ⇌ CMP + proton + KDO(2)-lipid IV(A) in the cytosol. 3-deoxy-D-manno-octulosonic acid transferase (EC 2.4.99.13), no gene assigned. MetaNetX MNXR3620.
- Dodecanoyl-ACP (n-C12:0ACP) + KDO(2)-lipid IV(A) → acyl carrier protein + KDO(2)-lipid IV(A) with laurate in the cytosol. Endotoxin Synthesis (lauroyl transferase) (EC 2.3.1.-), encoded by ERR2221256.contigs.RAST.CDS.2587. MetaNetX MNXR37169.
- KDO(2)-lipid IV(A) with laurate + Myristoyl-ACP (n-C14:0ACP) → acyl carrier protein + KDO(2)-lipid (A) in the cytosol. Endotoxin Synthesis (myristoyl transferase) (EC 2.3.1.-), no gene assigned. MetaNetX MNXR26675.
- ADP-L-glycero-D-manno-heptose + KDO(2)-lipid (A) → ADP + proton + heptosyl-kdo2-lipidA in the cytosol. heptosyltransferase I (LPS core synthesis) (EC 2.4.1.-), no gene assigned. MetaNetX MNXR2941.
- ADP-L-glycero-D-manno-heptose + heptosyl-kdo2-lipidA → ADP + proton + heptosyl-heptosyl-kdo2-lipidA in the cytosol. heptosyltransferase II (LPS core synthesis) (EC 2.4.1.-), no gene assigned. MetaNetX MNXR2942.
- ATP + heptosyl-heptosyl-kdo2-lipidA → ADP + proton + phospho-heptosyl-heptosyl-kdo2-lipidA in the cytosol. LPS heptose kinase I (LPS core synthesis) (EC 2.7.1.166), no gene assigned. MetaNetX MNXR69227.
- ADP-L-glycero-D-manno-heptose + phospho-heptosyl-heptosyl-kdo2-lipidA → ADP + proton + heptosyl-phospho-heptosyl-heptosyl-kdo2-lipidA in the cytosol. heptosyltransferase III (LPS core synthesis) (EC 2.4.1.-), no gene assigned. MetaNetX MNXR83108.
- ATP + heptosyl-phospho-heptosyl-heptosyl-kdo2-lipidA → ADP + proton + phospho-heptosyl-phospho-heptosyl-heptosyl-kdo2-lipidA in the cytosol. LPS heptose kinase II (LPS core synthesis) (EC 2.7.1.167), no gene assigned. MetaNetX MNXR69228.
- CMP-3-deoxy-D-manno-octulosonate + phospho-heptosyl-phospho-heptosyl-heptosyl-kdo2-lipidA → CMP + proton + kdo-phospho-heptosyl-phospho-heptosyl-heptosyl-kdo2-lipidA in the cytosol. 3-deoxy-D-manno-octulosonic acid transferase III (LPS core biosynthesis) (EC 2.4.99.12), no gene assigned. MetaNetX MNXR69478.
- dTDP-L-rhamnose + kdo-phospho-heptosyl-phospho-heptosyl-heptosyl-kdo2-lipidA → dTDP + proton + inner core oligosaccharide lipid A (E coli) in the cytosol. rhamnosyltransferase I (LPS core biosynthesis) (EC 2.4.1.-), no gene assigned. MetaNetX MNXR94267.
- inner core oligosaccharide lipid A (E coli) + UDPglucose → glucosyl-inner core oligosaccharide lipid A + proton + UDP in the cytosol. glucosyltransferase I (LPS core synthesis) (EC 2.4.1.-), no gene assigned. MetaNetX MNXR94192.
- glucosyl-inner core oligosaccharide lipid A + UDPglucose → galactosyl-glucosyl-inner core oligosaccharide lipid A + proton + UDP in the cytosol. galactosyltransferase I (LPS core synthesis) (EC 2.4.1.-), no gene assigned. MetaNetX MNXR69104.
- galactosyl-glucosyl-inner core oligosaccharide lipid A + UDPglucose → glucosyl-galactosyl-glucosyl-inner core oligosaccharide lipid A + proton + UDP in the cytosol. glucosyltransferase II (LPS core synthesis) (EC 2.4.1.-), no gene assigned. MetaNetX MNXR69158.
- glucosyl-galactosyl-glucosyl-inner core oligosaccharide lipid A + UDPglucose → glucosyl-glucosyl-galactosyl-glucosyl-inner core oligosaccharide lipid A + proton + UDP in the cytosol. glucosyltransferase III (LPS core synthesis) (EC 2.4.1.-), no gene assigned. MetaNetX MNXR69159.
- ADP-L-glycero-D-manno-heptose + glucosyl-glucosyl-galactosyl-glucosyl-inner core oligosaccharide lipid A → ADP + core oligosaccharide lipid A + proton in the cytosol. heptosyltransferase IV (LPS core synthesis) (EC 2.4.1.56), no gene assigned. MetaNetX MNXR83109.
- CMP-3-deoxy-D-manno-octulosonate + 2,3,23-Tetrakis(beta-hydroxymyristoyl)-D-glucosaminyl-1,6-beta-D-glucosamine 1,4-bisphosphate → CMP + proton + KDO-lipid IV(A) in the cytosol. 3-deoxy-D-manno-octulosonic acid transferase (EC 2.4.99.12), no gene assigned. MetaNetX MNXR3619.
- Sedoheptulose 7-phosphate ⇌ D-Glycero-D-manno-heptose 7-phosphate in the cytosol. sedoheptulose 7-phosphate isomerase (reversible) (EC 5.3.1.-), no gene assigned. MetaNetX MNXR19002.
- ATP + D-Glycero-D-manno-heptose 7-phosphate → ADP + D-Glycero-D-manno-heptose 1,7-bisphosphate + proton in the cytosol. D-glycero-D-manno-heptose 7-phosphate kinase (EC 2.7.1.167, 2.7.7.70), no gene assigned. MetaNetX MNXR58824.
- D-Glycero-D-manno-heptose 1,7-bisphosphate + Water → D-Glycero-D-manno-heptose 1-phosphate + hydrogenphosphate in the cytosol. D-glycero-D-manno-heptose 1,7-bisphosphate phosphatase (EC 3.1.3.82, 3.1.3.83), no gene assigned. MetaNetX MNXR2786.
- ATP + D-Glycero-D-manno-heptose 1-phosphate + proton → ADP-D-glycero-D-manno-heptose + Diphosphate in the cytosol. D-glycero-D-manno-hepose 1-phosphate adenyltransferase (EC 2.7.1.167, 2.7.7.70), no gene assigned. MetaNetX MNXR74523.
- ADP-D-glycero-D-manno-heptose → ADP-L-glycero-D-manno-heptose in the cytosol. ADP-D-glycero-D-manno-heptose epimerase (EC 5.1.3.20), no gene assigned. MetaNetX MNXR74422.
- dTDP-4-dehydro-6-deoxy-L-mannose(2-) + proton + Nicotinamide adenine dinucleotide phosphate - reduced ⇌ dTDP-L-rhamnose + Nicotinamide adenine dinucleotide phosphate in the cytosol. dTDP-4-dehydrorhamnose reductase, reversible (EC 1.1.1.133), encoded by ERR2221256.contigs.RAST.CDS.2803 or ERR2221256.contigs.RAST.CDS.2510. MetaNetX MNXR69950.
- Water + UDP-3-O-(3-hydroxytetradecanoyl)-N-acetylglucosamine → Acetate + UDP-3-O-(3-hydroxytetradecanoyl)-D-glucosamine in the cytosol. UDP-3-O-acetylglucosamine deacetylase (EC 3.5.1.108), no gene assigned. MetaNetX MNXR56025.
- (R)-3-Hydroxytetradecanoyl-[acyl-carrier protein] + UDP-3-O-(3-hydroxytetradecanoyl)-D-glucosamine → acyl carrier protein + proton + UDP-2,3-bis(3-hydroxytetradecanoyl)glucosamine in the cytosol. UDP-3-O-(3-hydroxymyristoyl)glucosamine acyltransferase (EC 2.3.1.191), encoded by ERR2221256.contigs.RAST.CDS.2534. MetaNetX MNXR38093.
- 2,3-Bis(3-hydroxytetradecanoyl)-beta-D-glucosaminyl 1-phosphate + UDP-2,3-bis(3-hydroxytetradecanoyl)glucosamine → proton + Lipid A Disaccharide + UDP in the cytosol. Lipid A disaccaride synthase (EC 2.4.1.182), encoded by ERR2221256.contigs.RAST.CDS.1258. MetaNetX MNXR55674.
- ATP + Lipid A Disaccharide → ADP + proton + 2,3,23-Tetrakis(beta-hydroxymyristoyl)-D-glucosaminyl-1,6-beta-D-glucosamine 1,4-bisphosphate in the cytosol. Tetraacyldisaccharide 4kinase (EC 2.7.1.130), encoded by ERR2221256.contigs.RAST.CDS.399. MetaNetX MNXR5010.
- Water + UDP-2,3-bis(3-hydroxytetradecanoyl)glucosamine → 2 proton + 2,3-Bis(3-hydroxytetradecanoyl)-beta-D-glucosaminyl 1-phosphate + UMP in the cytosol. UDP-sugar hydrolase (EC 3.6.1.45), encoded by ERR2221256.contigs.RAST.CDS.1340. MetaNetX MNXR5314.